# Cardiolipin Biosynthesis CL(15:1(9Z)/15:1(9Z)/18:1(9Z)/24:0) (SMP0011444, PW012302)

Organism: Saccharomyces cerevisiae
Category: Metabolic

## Summary
The biosynthesis of cardiolipin (CL) begins in the endoplasmic reticulum. Glycerone phosphate interacts with an NADPH resulting in the release of NADP and glycerol 3-phosphate. Glycerol 3-phosphate reacts with glycerol-3-phosphate O-acyltransferase resulting in the release of 1-acyl-sn-glycerol 3-phosphate (lysophosphatidic acid or LysoPA). The resulting compound reacts with an acyl-CoA via lysophosphatidate acyltransferase, resulting in the release of a phosphatidic acid (PA or 1,2-diacyl-sn-glycerol 3-phosphate). Phosphatidic acid is transported to the mitochondrial outer membrane. Once in, it gets transported into the mitochondrial inner membrane. The phosphatidic acid reacts with cytidine triphosphate through a phosphatidate cytidyltransferase resulting in the release of a CDP-diacylglycerol (CDP-DG). The resulting compound reacts with a glycerol 3-phosphate through a CDP-diacylglycerol-glycerol-3-phosphate 3-phosphatidyltransferase resulting in the release of cytidine monophosphate and phosphatidylglycerophosphate (PGP). PGP reacts with phosphatidylglycerophosphatase GEP4 resulting in the release of phosphatidylglycerol (PG). PG reacts with a CDP-DG through a cardiolipin synthase resulting in the release of CL and cytidine monophosphate. Cardiolipin remodelling begins with the removal of an acyl chain to form 1-monolysocardiolipin (1-MLCL) via the lipase Cld1p. This is followed by the enzyme Taz1p transferring an acyl chain from a phospholipid (e.g. phosphatidylcholine) to reform cardiolipin.

## Proteins
Glycerol-3-phosphate O-acyltransferase 2 (GPT2, P36148); Glycerol-3-phosphate O-acyltransferase 1 (SCT1, P32784); acyl-CoA:lyso-phospholipid acyltransferase (ALE1, Q08548); Probable 1-acyl-sn-glycerol-3-phosphate acyltransferase (SLC1, P33333); Lipase 4 (TGL4, P36165); Lysophosphatidic acid:oleoyl-CoA acyltransferase 1 (LOA1, Q06508); Lipase 5 (TGL5, Q12043); CDP-diacylglycerol--glycerol-3-phosphate 3-phosphatidyltransferase (PGS1, P25578); Phosphatidate cytidylyltransferase, mitochondrial (TAM41, P53230); Phosphatidylglycerophosphatase GEP4, mitochondrial (GEP4, P38812); Protein UPS1, mitochondrial (UPS1, Q05776); Mitochondrial distribution and morphology protein 34 (MDM34, P53083); Phosphatidate cytidylyltransferase (CDS1, P38221); Mitochondrial distribution and morphology protein 35 (MDM35, O60200); Maintenance of mitochondrial morphology protein 1 (MMM1, P41800); Mitochondrial distribution and morphology protein 10 (MDM10, P18409); Mitochondrial distribution and morphology protein 12 (MDM12, Q92328); Cardiolipin synthase (CMP-forming) (CRD1, Q07560); lipase Cldp1 (CENPK1137D_3078, N1P9W4); transacylase Taz1p (CENPK1137D_1833, N1NWI7)

## Metabolites
(2E)-Hexadecenoyl-CoA; 1-MLCL(0:0/16:0/16:0/16:0); 1-palmitoylglycerol 3-phosphate; 2-MLCL(16:0/16:0/16:0/0:0); CDP-DG(15:1(9Z)/15:1(9Z)); CDP-DG(18:1(9Z)/24:0); CL(15:1(9Z)/15:1(9Z)/18:1(9Z)/24:0); Coenzyme A; Cytidine monophosphate; Cytidine triphosphate; Glycerol 3-phosphate; Glycerone phosphate; Hydrogen Ion; NADP; NADPH; PA(15:1(9Z)/15:1(9Z)); PG(15:1(9Z)/15:1(9Z)); PGP(15:1(9Z)/15:1(9Z)); Palmityl-CoA; Phosphate; Pyrophosphate; Water

## Steps
1. Hydrogen Ion + Glycerone phosphate + NADPH => NADP + Glycerol 3-phosphate
2. (2E)-Hexadecenoyl-CoA + Glycerol 3-phosphate => Coenzyme A + 1-palmitoylglycerol 3-phosphate; catalysed by Glycerol-3-phosphate O-acyltransferase (GPT2, SCT1)
3. Palmityl-CoA + 1-palmitoylglycerol 3-phosphate => Coenzyme A + PA(15:1(9Z)/15:1(9Z)); catalysed by oleoyl-CoA: lysophosphatidate acyltransferase (LOA1, ALE1, TGL4, SLC1, TGL5)
4. Transport: PA(15:1(9Z)/15:1(9Z)) [Mitochondrial Outer Membrane] => PA(15:1(9Z)/15:1(9Z)) [Inner Membrane]; transporter: Ups1/Mdm35p heterodimer (UPS1, MDM35)
5. Transport: PA(15:1(9Z)/15:1(9Z)) [Endoplasmic Reticulum] => PA(15:1(9Z)/15:1(9Z)) [Mitochondrial Outer Membrane]; transporter: ERMES COMPLEX (MMM1, MDM12, MDM10, MDM34)
6. Cytidine triphosphate + Hydrogen Ion + PA(15:1(9Z)/15:1(9Z)) => CDP-DG(15:1(9Z)/15:1(9Z)) + Pyrophosphate; catalysed by Phosphatidate cytidylyltransferase (CDS1, TAM41); EC 2.7.7.41
7. CDP-DG(15:1(9Z)/15:1(9Z)) + Glycerol 3-phosphate => PGP(15:1(9Z)/15:1(9Z)) + Cytidine monophosphate + Hydrogen Ion; catalysed by CDP-diacylglycerol--glycerol-3-phosphate 3-phosphatidyltransferase (PGS1); EC 2.7.8.5
8. PGP(15:1(9Z)/15:1(9Z)) + Water => PG(15:1(9Z)/15:1(9Z)) + Phosphate; catalysed by Phosphatidylglycerophosphatase GEP4, mitochondrial (GEP4); EC 3.1.3.27
9. PG(15:1(9Z)/15:1(9Z)) + CDP-DG(18:1(9Z)/24:0) => Cytidine monophosphate + Hydrogen Ion + CL(15:1(9Z)/15:1(9Z)/18:1(9Z)/24:0); catalysed by Cardiolipin synthase (CMP-forming) (CRD1); EC 2.7.8.41
10. CL(15:1(9Z)/15:1(9Z)/18:1(9Z)/24:0) => CL(15:1(9Z)/15:1(9Z)/18:1(9Z)/24:0) (the change is not specified)
11. CL(15:1(9Z)/15:1(9Z)/18:1(9Z)/24:0) => 1-MLCL(0:0/16:0/16:0/16:0); catalysed by lipase Cldp1 (CENPK1137D_3078)
12. 1-MLCL(0:0/16:0/16:0/16:0) => 2-MLCL(16:0/16:0/16:0/0:0)
13. 2-MLCL(16:0/16:0/16:0/0:0) => 2-MLCL(16:0/16:0/16:0/0:0) (the change is not specified)
14. 2-MLCL(16:0/16:0/16:0/0:0) => CL(15:1(9Z)/15:1(9Z)/18:1(9Z)/24:0); catalysed by transacylase Taz1p (CENPK1137D_1833)